Fatty acid synthesis in Enterococcus faecalis B3336
Subsystem of AGORA2 Enterococcus faecalis B3336, a genome-scale metabolic model of Enterococcus faecalis B3336, version 2.01. It holds 109 reactions and 6 genes.

reaction | equation | compartment | EC | gene rule | PMID
3OAS2M3: 2-methylpropionyl-ACPmalonyl-[acyl-carrier-protein] C-acyltransferase (decarboxylating) | 2-methylpropionyl-ACP,isobutyryl-ACP + H+ + Malonyl-[acyl-carrier protein] => 4-methyl-3-oxo-pentanoyl-ACP + acyl carrier protein + CO2 | cytosol | 2.3.1.41 | SQ3_RS18955 and (SQ3_RS18930 or SQ3_RS07390) | -
3OAR4M5: 4-methyl-3-oxo-pentanoyl-ACPNADP+ oxidoreductase | 4-methyl-3-oxo-pentanoyl-ACP + H+ + NADPH <=> 4-methyl-3-hydroxy-pentanoyl-ACP + NADP+ | cytosol | 1.1.1.100 | SQ3_RS18935 | -
3OAS3M4: 3-methylbutanoyl-ACPmalonyl-[acyl-carrier-protein] C-acyltransferase (decarboxylating) | 3-methylbutanoyl-ACP,isovaleryl-ACP + H+ + Malonyl-[acyl-carrier protein] => 5-methyl-3-oxo-hexanoyl-ACP + acyl carrier protein + CO2 | cytosol | 2.3.1.41 | (SQ3_RS18930 or SQ3_RS07390) and SQ3_RS18955 | -
3OAR5M6: 5-methyl-3-oxo-hexanoyl-ACPNADP+ oxidoreductase | 5-methyl-3-oxo-hexanoyl-ACP + H+ + NADPH <=> 5-methyl-3-hydroxy-hexanoyl-ACP + NADP+ | cytosol | 1.1.1.100 | SQ3_RS18935 | -
3HAD5M6: 5-methyl-3-hydroxy-hexanoyl-ACP hydro-lyase | 5-methyl-3-hydroxy-hexanoyl-ACP => 5-methyl-trans-hex-2-enoyl-ACP + H2O | cytosol | 4.2.1.59 | - | -
EAR5M6x: 5-methyl-trans-hex-2-enoyl-ACPNAD+ oxidoreductase (A-specific) | 5-methyl-trans-hex-2-enoyl-ACP + H+ + NADH => 5-methyl-hexanoyl-ACP + NAD+ | cytosol | 1.3.1.9 | SQ3_RS07385 | -
3OAS5M6: 5-methyl-hexanoyl-ACPmalonyl-[acyl-carrier-protein] C-acyltransferase (decarboxylating) | 5-methyl-hexanoyl-ACP + H+ + Malonyl-[acyl-carrier protein] => 7-methyl-3-oxo-octanoyl-ACP + acyl carrier protein + CO2 | cytosol | 2.3.1.41 | SQ3_RS18955 and (SQ3_RS07390 or SQ3_RS18930) | -
3OAR7M8: 7-methyl-3-oxo-octanoyl-ACPNADP+ oxidoreductase | 7-methyl-3-oxo-octanoyl-ACP + H+ + NADPH <=> 7-methyl-3-hydroxy-octanoyl-ACP + NADP+ | cytosol | 1.1.1.100 | SQ3_RS18935 | -
3HAD7M8: 7-methyl-3-hydroxy-octanoyl-ACP hydro-lyase | 7-methyl-3-hydroxy-octanoyl-ACP => 7-methyl-trans-oct-2-enoyl-ACP + H2O | cytosol | 4.2.1.59 | - | -
EAR7M8x: 7-methyl-trans-oct-2-enoyl-ACPNAD+ oxidoreductase (A-specific) | 7-methyl-trans-oct-2-enoyl-ACP + H+ + NADH => 7-methyl-octanoyl-ACP + NAD+ | cytosol | 1.3.1.9 | SQ3_RS07385 | -
3OAS7M8: 7-methyl-octanoyl-ACPmalonyl-[acyl-carrier-protein] C-acyltransferase (decarboxylating) | 7-methyl-octanoyl-ACP + H+ + Malonyl-[acyl-carrier protein] => 9-methyl-3-oxo-decanoyl-ACP + acyl carrier protein + CO2 | cytosol | 2.3.1.41 | (SQ3_RS07390 or SQ3_RS18930) and SQ3_RS18955 | -
3OAR9M10: 9-methyl-3-oxo-decanoyl-ACPNADP+ oxidoreductase | 9-methyl-3-oxo-decanoyl-ACP + H+ + NADPH <=> 9-methyl-3-hydroxy-decanoyl-ACP + NADP+ | cytosol | 1.1.1.100 | SQ3_RS18935 | -
3HAD9M10: 9-methyl-3-hydroxy-decanoyl-ACP hydro-lyase | 9-methyl-3-hydroxy-decanoyl-ACP => 9-methyl-trans-dec-2-enoyl-ACP + H2O | cytosol | 4.2.1.59 | - | -
EAR9M10x: 9-methyl-trans-dec-2-enoyl-ACPNAD+ oxidoreductase (A-specific) | 9-methyl-trans-dec-2-enoyl-ACP + H+ + NADH => 9-methyl-decanoyl-ACP + NAD+ | cytosol | 1.3.1.9 | SQ3_RS07385 | -
3OAS9M10: 9-methyl-decanoyl-ACPmalonyl-[acyl-carrier-protein] C-acyltransferase (decarboxylating) | 9-methyl-decanoyl-ACP + H+ + Malonyl-[acyl-carrier protein] => 11-methyl-3-oxo-dodecanoyl-ACP + acyl carrier protein + CO2 | cytosol | 2.3.1.41 | (SQ3_RS18930 or SQ3_RS07390) and SQ3_RS18955 | -
3OAR11M12: 11-methyl-3-oxo-dodecanoyl-ACPNADP+ oxidoreductase | 11-methyl-3-oxo-dodecanoyl-ACP + H+ + NADPH <=> 11-methyl-3-hydroxy-dodecanoyl-ACP + NADP+ | cytosol | 1.1.1.100 | SQ3_RS18935 | -
3HAD11M12: 11-methyl-3-hydroxy-dodecanoyl-ACP hydro-lyase | 11-methyl-3-hydroxy-dodecanoyl-ACP => 11-methyl-trans-dodec-2-enoyl-ACP + H2O | cytosol | 4.2.1.59 | - | -
EAR11M12x: 11-methyl-trans-dodec-2-enoyl-ACPNAD+ oxidoreductase (A-specific) | 11-methyl-trans-dodec-2-enoyl-ACP + H+ + NADH => 11-methyl-dodecanoyl-ACP + NAD+ | cytosol | 1.3.1.9 | SQ3_RS07385 | -
3OAS11M12: 11-methyl-dodecanoyl-ACPmalonyl-[acyl-carrier-protein] C-acyltransferase (decarboxylating) | 11-methyl-dodecanoyl-ACP + H+ + Malonyl-[acyl-carrier protein] => 13-methyl-3-oxo-tetra-decanoyl-ACP + acyl carrier protein + CO2 | cytosol | 2.3.1.41 | (SQ3_RS18930 or SQ3_RS07390) and SQ3_RS18955 | -
3OAR13M14: 13-methyl-3-oxo-tetra-decanoyl-ACPNADP+ oxidoreductase | 13-methyl-3-oxo-tetra-decanoyl-ACP + H+ + NADPH <=> 13-methyl-3-hydroxy-tetra-decanoyl-ACP + NADP+ | cytosol | 1.1.1.100 | SQ3_RS18935 | -
3HAD13M14: 13-methyl-3-hydroxy-tetra-decanoyl-ACP hydro-lyase | 13-methyl-3-hydroxy-tetra-decanoyl-ACP => 13-methyl-trans-tetra-dec-2-enoyl-ACP + H2O | cytosol | 4.2.1.59 | - | -
EAR13M14x: 13-methyl-trans-tetra-dec-2-enoyl-ACPNAD+ oxidoreductase (A-specific) | 13-methyl-trans-tetra-dec-2-enoyl-ACP + H+ + NADH => 13-methyl-tetra-decanoyl-ACP + NAD+ | cytosol | 1.3.1.9 | SQ3_RS07385 | -
3OAS13M14: 13-methyl-tetra-decanoyl-ACPmalonyl-[acyl-carrier-protein] C-acyltransferase (decarboxylating) | 13-methyl-tetra-decanoyl-ACP + H+ + Malonyl-[acyl-carrier protein] => 15-methyl-3-oxo-hexa-decanoyl-ACP + acyl carrier protein + CO2 | cytosol | 2.3.1.41 | SQ3_RS18955 and (SQ3_RS07390 or SQ3_RS18930) | -
3OAR15M16: 15-methyl-3-oxo-hexa-decanoyl-ACPNADP+ oxidoreductase | 15-methyl-3-oxo-hexa-decanoyl-ACP + H+ + NADPH <=> 15-methyl-3-hydroxy-hexa-decanoyl-ACP + NADP+ | cytosol | 1.1.1.100 | SQ3_RS18935 | -
3HAD15M16: 15-methyl-3-hydroxy-hexa-decanoyl-ACP hydro-lyase | 15-methyl-3-hydroxy-hexa-decanoyl-ACP => 15-methyl-trans-hexa-dec-2-enoyl-ACP + H2O | cytosol | 4.2.1.59 | - | -
EAR15M16x: 15-methyl-trans-hexa-dec-2-enoyl-ACPNAD+ oxidoreductase (A-specific) | 15-methyl-trans-hexa-dec-2-enoyl-ACP + H+ + NADH => 15-methyl-hexa-decanoyl-ACP + NAD+ | cytosol | 1.3.1.9 | SQ3_RS07385 | -
3OAS4M3O6: 4-methyl-3-oxo-hexanoyl-ACPmalonyl-[acyl-carrier-protein] C-acyltransferase (decarboxylating) | 2-methylbutanoyl-ACP,2-methylbutyryl-ACP + H+ + Malonyl-[acyl-carrier protein] => 4-methyl-3-oxo-hexanoyl-ACP + acyl carrier protein + CO2 | cytosol | 2.3.1.41 | SQ3_RS18955 and (SQ3_RS18930 or SQ3_RS07390) | -
3OAR4M6: 4-methyl-3-oxo-hexanoyl-ACPNADP+ oxidoreductase | 4-methyl-3-oxo-hexanoyl-ACP + H+ + NADPH <=> 4-methyl-3-hydroxy-hexanoyl-ACP + NADP+ | cytosol | 1.1.1.100 | SQ3_RS18935 | -
3HAD4M6: 4-methyl-3-hydroxy-hexanoyl-ACP hydro-lyase | 4-methyl-3-hydroxy-hexanoyl-ACP => 4-methyl-trans-hex-2-enoyl-ACP + H2O | cytosol | 4.2.1.59 | - | -
EAR4M6x: 4-methyl-trans-hex-2-enoyl-ACPNAD+ oxidoreductase (A-specific) | 4-methyl-trans-hex-2-enoyl-ACP + H+ + NADH => 4-methyl-hexanoyl-ACP + NAD+ | cytosol | 1.3.1.9 | SQ3_RS07385 | -
3OAS4M6: 4-methyl-hexanoyl-ACPmalonyl-[acyl-carrier-protein] C-acyltransferase (decarboxylating) | 4-methyl-hexanoyl-ACP + H+ + Malonyl-[acyl-carrier protein] => 6-methyl-3-oxo-octanoyl-ACP + acyl carrier protein + CO2 | cytosol | 2.3.1.41 | (SQ3_RS18930 or SQ3_RS07390) and SQ3_RS18955 | -
3OAR6M8: 6-methyl-3-oxo-octanoyl-ACPNADP+ oxidoreductase | 6-methyl-3-oxo-octanoyl-ACP + H+ + NADPH <=> 6-methyl-3-hydroxy-octanoyl-ACP + NADP+ | cytosol | 1.1.1.100 | SQ3_RS18935 | -
3HAD6M8: 6-methyl-3-hydroxy-octanoyl-ACP hydro-lyase | 6-methyl-3-hydroxy-octanoyl-ACP => 6-methyl-trans-oct-2-enoyl-ACP + H2O | cytosol | 4.2.1.59 | - | -
EAR6M8x: 6-methyl-trans-oct-2-enoyl-ACPNAD+ oxidoreductase (A-specific) | 6-methyl-trans-oct-2-enoyl-ACP + H+ + NADH => 6-methyl-octanoyl-ACP + NAD+ | cytosol | 1.3.1.9 | SQ3_RS07385 | -
3OAS6M8: 6-methyl-octanoyl-ACPmalonyl-[acyl-carrier-protein] C-acyltransferase (decarboxylating) | 6-methyl-octanoyl-ACP + H+ + Malonyl-[acyl-carrier protein] => 8-methyl-3-oxo-decanoyl-ACP + acyl carrier protein + CO2 | cytosol | 2.3.1.41 | (SQ3_RS18930 or SQ3_RS07390) and SQ3_RS18955 | -
3OAR8M10: 8-methyl-3-oxo-decanoyl-ACPNADP+ oxidoreductase | 8-methyl-3-oxo-decanoyl-ACP + H+ + NADPH <=> 8-methyl-3-hydroxy-decanoyl-ACP + NADP+ | cytosol | 1.1.1.100 | SQ3_RS18935 | -
3HAD8M10: 8-methyl-3-hydroxy-decanoyl-ACP hydro-lyase | 8-methyl-3-hydroxy-decanoyl-ACP => 8-methyl-trans-dec-2-enoyl-ACP + H2O | cytosol | 4.2.1.59 | - | -
EAR8M10x: 8-methyl-trans-dec-2-enoyl-ACPNAD+ oxidoreductase (A-specific) | 8-methyl-trans-dec-2-enoyl-ACP + H+ + NADH => 8-methyl-decanoyl-ACP + NAD+ | cytosol | 1.3.1.9 | SQ3_RS07385 | -
3OAS8M10: 8-methyl-decanoyl-ACPmalonyl-[acyl-carrier-protein] C-acyltransferase (decarboxylating) | 8-methyl-decanoyl-ACP + H+ + Malonyl-[acyl-carrier protein] => 10-methyl-3-oxo-dodecanoyl-ACP + acyl carrier protein + CO2 | cytosol | 2.3.1.41 | SQ3_RS18955 and (SQ3_RS07390 or SQ3_RS18930) | -
3OAR10M12: 10-methyl-3-oxo-dodecanoyl-ACPNADP+ oxidoreductase | 10-methyl-3-oxo-dodecanoyl-ACP + H+ + NADPH <=> 10-methyl-3-hydroxy-dodecanoyl-ACP + NADP+ | cytosol | 1.1.1.100 | SQ3_RS18935 | -
3HAD10M12: 10-methyl-3-hydroxy-dodecanoyl-ACP hydro-lyase | 10-methyl-3-hydroxy-dodecanoyl-ACP => 10-methyl-trans-dodec-2-enoyl-ACP + H2O | cytosol | 4.2.1.59 | - | -
EAR10M12x: 10-methyl-trans-dodec-2-enoyl-ACPNAD+ oxidoreductase (A-specific) | 10-methyl-trans-dodec-2-enoyl-ACP + H+ + NADH => 10-methyl-dodecanoyl-ACP + NAD+ | cytosol | 1.3.1.9 | SQ3_RS07385 | -
3OAS10M12: 10-methyl-dodecanoyl-ACPmalonyl-[acyl-carrier-protein] C-acyltransferase (decarboxylating) | 10-methyl-dodecanoyl-ACP + H+ + Malonyl-[acyl-carrier protein] => 12-methyl-3-oxo-tetra-decanoyl-ACP + acyl carrier protein + CO2 | cytosol | 2.3.1.41 | (SQ3_RS18930 or SQ3_RS07390) and SQ3_RS18955 | -
3OAR12M14: 12-methyl-3-oxo-tetra-decanoyl-ACPNADP+ oxidoreductase | 12-methyl-3-oxo-tetra-decanoyl-ACP + H+ + NADPH <=> 12-methyl-3-hydroxy-tetra-decanoyl-ACP + NADP+ | cytosol | 1.1.1.100 | SQ3_RS18935 | -
3HAD12M14: 12-methyl-3-hydroxy-tetra-decanoyl-ACP hydro-lyase | 12-methyl-3-hydroxy-tetra-decanoyl-ACP => 12-methyl-trans-tetra-dec-2-enoyl-ACP + H2O | cytosol | 4.2.1.59 | - | -
EAR12M14x: 12-methyl-trans-tetra-dec-2-enoyl-ACPNAD+ oxidoreductase (A-specific) | 12-methyl-trans-tetra-dec-2-enoyl-ACP + H+ + NADH => 12-methyl-tetra-decanoyl-ACP + NAD+ | cytosol | 1.3.1.9 | SQ3_RS07385 | -
3OAS12M14: 12-methyl-tetra-decanoyl-ACPmalonyl-[acyl-carrier-protein] C-acyltransferase (decarboxylating) | 12-methyl-tetra-decanoyl-ACP + H+ + Malonyl-[acyl-carrier protein] => 14-methyl-3-oxo-hexa-decanoyl-ACP + acyl carrier protein + CO2 | cytosol | 2.3.1.41 | (SQ3_RS07390 or SQ3_RS18930) and SQ3_RS18955 | -
3OAR14M16: 14-methyl-3-oxo-hexa-decanoyl-ACPNADP+ oxidoreductase | 14-methyl-3-oxo-hexa-decanoyl-ACP + H+ + NADPH <=> 14-methyl-3-hydroxy-hexa-decanoyl-ACP + NADP+ | cytosol | 1.1.1.100 | SQ3_RS18935 | -
3HAD14M16: 14-methyl-3-hydroxy-hexa-decanoyl-ACP hydro-lyase | 14-methyl-3-hydroxy-hexa-decanoyl-ACP => 14-methyl-trans-hexa-dec-2-enoyl-ACP + H2O | cytosol | 4.2.1.59 | - | -
EAR14M16x: 14-methyl-trans-hexa-dec-2-enoyl-ACPNAD+ oxidoreductase (A-specific) | 14-methyl-trans-hexa-dec-2-enoyl-ACP + H+ + NADH => 14-methyl-hexa-decanoyl-ACP + NAD+ | cytosol | 1.3.1.9 | SQ3_RS07385 | -
EAR10M11x: 10-methyl-trans-undec-2-enoyl-ACPNAD+ oxidoreductase (A-specific) | 10-methyl-trans-undec-2-enoyl-ACP + H+ + NADH => 10-methyl-undecanoyl-ACP + NAD+ | cytosol | 1.3.1.9 | SQ3_RS07385 | -
3OAS10M11: 10-methyl-undecanoyl-ACPmalonyl-[acyl-carrier-protein] C-acyltransferase (decarboxylating) | 10-methyl-undecanoyl-ACP + H+ + Malonyl-[acyl-carrier protein] => 12-methyl-3-oxo-tridecanoyl-ACP + acyl carrier protein + CO2 | cytosol | 2.3.1.41 | (SQ3_RS18930 or SQ3_RS07390) and SQ3_RS18955 | -
3OAR12M13: 12-methyl-3-oxo-tridecanoyl-ACPNADP+ oxidoreductase | 12-methyl-3-oxo-tridecanoyl-ACP + H+ + NADPH <=> 12-methyl-3-hydroxy-tridecanoyl-ACP + NADP+ | cytosol | 1.1.1.100 | SQ3_RS18935 | -
EAR12M13x: 12-methyl-trans-tridec-2-enoyl-ACPNAD+ oxidoreductase (A-specific) | 12-methyl-trans-tridec-2-enoyl-ACP + H+ + NADH => 12-methyl-tridecanoyl-ACP + NAD+ | cytosol | 1.3.1.9 | SQ3_RS07385 | -
3OAS12M13: 12-methyl-tridecanoyl-ACPmalonyl-[acyl-carrier-protein] C-acyltransferase (decarboxylating) | 12-methyl-tridecanoyl-ACP + H+ + Malonyl-[acyl-carrier protein] => 14-methyl-3-oxo-pentadecanoyl-ACP + acyl carrier protein + CO2 | cytosol | 2.3.1.41 | SQ3_RS18955 and (SQ3_RS07390 or SQ3_RS18930) | -
3OAR14M15: 14-methyl-3-oxo-pentadecanoyl-ACPNADP+ oxidoreductase | 14-methyl-3-oxo-pentadecanoyl-ACP + H+ + NADPH <=> 14-methyl-3-hydroxy-pentadecanoyl-ACP + NADP+ | cytosol | 1.1.1.100 | SQ3_RS18935 | -
EAR14M15x: 14-methyl-trans-pentadec-2-enoyl-ACPNAD+ oxidoreductase (A-specific) | 14-methyl-trans-pentadec-2-enoyl-ACP + H+ + NADH => 14-methyl-pentadecanoyl-ACP + NAD+ | cytosol | 1.3.1.9 | SQ3_RS07385 | -
EAR4M5x: 4-methyl-trans-pent-2-enoyl-ACPNAD+ oxidoreductase (A-specific) | 4-methyl-trans-pent-2-enoyl-ACP + H+ + NADH => 4-methyl-pentanoyl-ACP + NAD+ | cytosol | 1.3.1.9 | SQ3_RS07385 | -
3OAS4M5: 4-methyl-pentanoyl-ACPmalonyl-[acyl-carrier-protein] C-acyltransferase (decarboxylating) | 4-methyl-pentanoyl-ACP + H+ + Malonyl-[acyl-carrier protein] => 6-methyl-3-oxo-heptanoyl-ACP + acyl carrier protein + CO2 | cytosol | 2.3.1.41 | (SQ3_RS18930 or SQ3_RS07390) and SQ3_RS18955 | -
3OAR6M7: 6-methyl-3-oxo-heptanoyl-ACPNADP+ oxidoreductase | 6-methyl-3-oxo-heptanoyl-ACP + H+ + NADPH <=> 6-methyl-3-hydroxy-heptanoyl-ACP + NADP+ | cytosol | 1.1.1.100 | SQ3_RS18935 | -
EAR6M7x: 6-methyl-trans-hept-2-enoyl-ACPNAD+ oxidoreductase (A-specific) | 6-methyl-trans-hept-2-enoyl-ACP + H+ + NADH => 6-methyl-heptanoyl-ACP + NAD+ | cytosol | 1.3.1.9 | SQ3_RS07385 | -
3OAS6M7: 6-methyl-heptanoyl-ACPmalonyl-[acyl-carrier-protein] C-acyltransferase (decarboxylating) | 6-methyl-heptanoyl-ACP + H+ + Malonyl-[acyl-carrier protein] => 8-methyl-3-oxo-nonanoyl-ACP + acyl carrier protein + CO2 | cytosol | 2.3.1.41 | SQ3_RS18955 and (SQ3_RS07390 or SQ3_RS18930) | -
3OAR8M9: 8-methyl-3-oxo-nonanoyl-ACPNADP+ oxidoreductase | 8-methyl-3-oxo-nonanoyl-ACP + H+ + NADPH <=> 8-methyl-3-hydroxy-nonanoyl-ACP + NADP+ | cytosol | 1.1.1.100 | SQ3_RS18935 | -
EAR8M9x: 8-methyl-trans-non-2-enoyl-ACPNAD+ oxidoreductase (A-specific) | 8-methyl-trans-non-2-enoyl-ACP + H+ + NADH => 8-methyl-nonanoyl-ACP + NAD+ | cytosol | 1.3.1.9 | SQ3_RS07385 | -
3OAS8M9: 8-methyl-nonanoyl-ACPmalonyl-[acyl-carrier-protein] C-acyltransferase (decarboxylating) | 8-methyl-nonanoyl-ACP + H+ + Malonyl-[acyl-carrier protein] => 10-methyl-3-oxo-undecanoyl-ACP + acyl carrier protein + CO2 | cytosol | 2.3.1.41 | (SQ3_RS07390 or SQ3_RS18930) and SQ3_RS18955 | -
3OAR10M11: 10-methyl-3-oxo-undecanoyl-ACPNADP+ oxidoreductase | 10-methyl-3-oxo-undecanoyl-ACP + H+ + NADPH <=> 10-methyl-3-hydroxy-undecanoyl-ACP + NADP+ | cytosol | 1.1.1.100 | SQ3_RS18935 | -
FACOAL140i: Fatty-Acid- Coenzyme A Ligase (Tetradecanoate) | ATP + CoA + tetradecanoate (n-C14:0) => AMP + Diphosphate + Tetradecanoyl-CoA (n-C14:0CoA) | cytosol | 6.2.1.3 | SQ3_RS07930 | -
FACOAL160i: C160 Fatty Acid Activation | ATP + CoA + Hexadecanoate (n-C16:0) => AMP + Palmitoyl-CoA (n-C16:0CoA) + Diphosphate | cytosol | 6.2.1.3 | SQ3_RS07930 | -
FACOAL161: Fatty-Acid- Coenzyme A Ligase (Hexadecenoate) | ATP + CoA + Hexadecenoate (n-C16:1) <=> AMP + Hexadecenoyl-CoA (n-C16:1CoA) + Diphosphate | cytosol | - | SQ3_RS07930 | -
FACOAL180i: C180 Fatty Acid Activation | ATP + CoA + octadecanoate (n-C18:0) => AMP + Diphosphate + Stearoyl-CoA (n-C18:0CoA) | cytosol | 6.2.1.3 | SQ3_RS07930 | -
FACOAL181i: C181 Fatty Acid Activation | ATP + CoA + octadecenoate (n-C18:1) => AMP + Octadecenoyl-CoA (n-C18:1CoA) + Diphosphate | cytosol | 6.2.1.3 | SQ3_RS07930 | -
FACOALAI15: fatty-acid--CoA ligase (ANTEISO15) | ATP + CoA + Fatty acid (Anteiso-C15:0) <=> fa4coa,Anteiso-C15:0 CoA Anteisopentadecanoyl-CoA + AMP + Diphosphate | cytosol | 6.2.1.3 | SQ3_RS07930 | -
FACOALAI17: fatty-acid--CoA ligase (ANTEISO17) | ATP + CoA + Fatty acid (Anteiso-C17:0) <=> fa12coa,Anteiso-C17:0 CoA Anteisoheptadecanoyl-CoA + AMP + Diphosphate | cytosol | 6.2.1.3 | SQ3_RS07930 | -
FACOALI14: fatty-acid--CoA ligase (ISO14) | ATP + CoA + Fatty acid (Iso-C14:0) <=> AMP + fa1coa,Iso-C14:0 CoA Isotetradecanoyl-CoA + Diphosphate | cytosol | 6.2.1.3 | SQ3_RS07930 | -
FACOALI15: fatty-acid--CoA ligase (ISO15) | ATP + CoA + Fatty acid (Iso-C15:0) <=> AMP + fa3coa,Iso-C15:0 CoA Isopentadecanoyl-CoA + Diphosphate | cytosol | 6.2.1.3 | SQ3_RS07930 | -
FACOALI16: fatty-acid--CoA ligase (ISO16) | ATP + CoA + Fatty acid (iso-C16:0) <=> AMP + fa6coa,Iso-C16:0 CoA Isohexadecanoyl-CoA + Diphosphate | cytosol | 6.2.1.3 | SQ3_RS07930 | -
FACOALI17: fatty-acid--CoA ligase (ISO17) | ATP + CoA + Fatty acid (Iso-C17:0) <=> AMP + fa11coa, Iso-C17:0 CoA Isoheptadecanoyl-CoA + Diphosphate | cytosol | 6.2.1.3 | SQ3_RS07930 | -
KAS14: beta-ketoacyl-ACP synthase | Acetyl-ACP + H+ + Malonyl-[acyl-carrier protein] => acyl carrier protein + Acetoacetyl-ACP + CO2 | cytosol | 2.3.1.41 | SQ3_RS18955 and (SQ3_RS07390 or SQ3_RS18930) | -
3OAR40: 3-oxoacyl-[acyl-carrier-protein] reductase (n-C4:0) | Acetoacetyl-ACP + H+ + NADPH <=> (3R)-3-Hydroxyacyl-[acyl-carrier protein] + NADP+ | cytosol | 1.1.1.100 | SQ3_RS18935 | -
3HAD40: 3-hydroxyacyl-[acyl-carrier-protein] dehydratase (n-C4:0) | (3R)-3-Hydroxyacyl-[acyl-carrier protein] => But-2-enoyl-[acyl-carrier protein] + H2O | cytosol | 4.2.1.59 | - | -
EAR40x: enoyl-[acyl-carrier-protein] reductase (NADH) (n-C4:0) | But-2-enoyl-[acyl-carrier protein] + H+ + NADH => Butyryl-ACP (n-C4:0ACP) + NAD+ | cytosol | 1.3.1.9 | SQ3_RS07385 | -
3OAS60: 3-oxoacyl-[acyl-carrier-protein] synthase (n-C6:0) | Butyryl-ACP (n-C4:0ACP) + H+ + Malonyl-[acyl-carrier protein] => 3-Oxohexanoyl-[acyl-carrier protein] + acyl carrier protein + CO2 | cytosol | 2.3.1.41 | SQ3_RS18955 and (SQ3_RS07390 or SQ3_RS18930) | -
3OAR60: 3-oxoacyl-[acyl-carrier-protein] reductase (n-C6:0) | 3-Oxohexanoyl-[acyl-carrier protein] + H+ + NADPH <=> (R)-3-Hydroxyhexanoyl-[acyl-carrier protein] + NADP+ | cytosol | 1.1.1.100 | SQ3_RS18935 | -
3HAD60: 3-hydroxyacyl-[acyl-carrier-protein] dehydratase (n-C6:0) | (R)-3-Hydroxyhexanoyl-[acyl-carrier protein] => H2O + trans-Hex-2-enoyl-[acyl-carrier protein] | cytosol | 4.2.1.59 | - | -
EAR60x: enoyl-[acyl-carrier-protein] reductase (NADH) (n-C6:0) | H+ + NADH + trans-Hex-2-enoyl-[acyl-carrier protein] => Hexanoyl-ACP (n-C6:0ACP) + NAD+ | cytosol | 1.3.1.9 | SQ3_RS07385 | -
3OAS80: 3-oxoacyl-[acyl-carrier-protein] synthase (n-C8:0) | H+ + Hexanoyl-ACP (n-C6:0ACP) + Malonyl-[acyl-carrier protein] => 3-Oxooctanoyl-[acyl-carrier protein] + acyl carrier protein + CO2 | cytosol | 2.3.1.41 | SQ3_RS18955 and (SQ3_RS07390 or SQ3_RS18930) | -
3OAR80: 3-oxoacyl-[acyl-carrier-protein] reductase (n-C8:0) | 3-Oxooctanoyl-[acyl-carrier protein] + H+ + NADPH <=> (R)-3-Hydroxyoctanoyl-[acyl-carrier protein] + NADP+ | cytosol | 1.1.1.100 | SQ3_RS18935 | -
3HAD80: 3-hydroxyacyl-[acyl-carrier-protein] dehydratase (n-C8:0) | (R)-3-Hydroxyoctanoyl-[acyl-carrier protein] => H2O + trans-Oct-2-enoyl-[acyl-carrier protein] | cytosol | 4.2.1.59 | - | -
EAR80x: enoyl-[acyl-carrier-protein] reductase (NADH) (n-C8:0) | H+ + NADH + trans-Oct-2-enoyl-[acyl-carrier protein] => NAD+ + Octanoyl-ACP (n-C8:0ACP) | cytosol | 1.3.1.9 | SQ3_RS07385 | -
3OAS100: 3-oxoacyl-[acyl-carrier-protein] synthase (n-C10:0) | H+ + Malonyl-[acyl-carrier protein] + Octanoyl-ACP (n-C8:0ACP) => 3-Oxodecanoyl-[acyl-carrier protein] + acyl carrier protein + CO2 | cytosol | 2.3.1.41 | (SQ3_RS18930 or SQ3_RS07390) and SQ3_RS18955 | -
3OAR100: 3-oxoacyl-[acyl-carrier-protein] reductase (n-C10:0) | 3-Oxodecanoyl-[acyl-carrier protein] + H+ + NADPH <=> (R)-3-Hydroxydecanoyl-[acyl-carrier protein] + NADP+ | cytosol | 1.1.1.100 | SQ3_RS18935 | -
3HAD100: 3-hydroxyacyl-[acyl-carrier-protein] dehydratase (n-C10:0) | (R)-3-Hydroxydecanoyl-[acyl-carrier protein] => H2O + trans-Dec-2-enoyl-[acyl-carrier protein] | cytosol | 4.2.1.59 | - | -
EAR100x: enoyl-[acyl-carrier-protein] reductase (NADH) (n-C10:0) | H+ + NADH + trans-Dec-2-enoyl-[acyl-carrier protein] => Decanoyl-ACP (n-C10:0ACP) + NAD+ | cytosol | 1.3.1.9 | SQ3_RS07385 | -
3OAS120: 3-oxoacyl-[acyl-carrier-protein] synthase (n-C12:0) | Decanoyl-ACP (n-C10:0ACP) + H+ + Malonyl-[acyl-carrier protein] => 3-Oxododecanoyl-[acyl-carrier protein] + acyl carrier protein + CO2 | cytosol | 2.3.1.41 | SQ3_RS18955 and (SQ3_RS07390 or SQ3_RS18930) | -
3OAR120: 3-oxoacyl-[acyl-carrier-protein] reductase (n-C12:0) | 3-Oxododecanoyl-[acyl-carrier protein] + H+ + NADPH <=> (R)-3-Hydroxydodecanoyl-[acyl-carrier protein] + NADP+ | cytosol | 1.1.1.100 | SQ3_RS18935 | -
3HAD120: 3-hydroxyacyl-[acyl-carrier-protein] dehydratase (n-C12:0) | (R)-3-Hydroxydodecanoyl-[acyl-carrier protein] => H2O + trans-Dodec-2-enoyl-[acyl-carrier protein] | cytosol | 4.2.1.59 | - | -
EAR120x: enoyl-[acyl-carrier-protein] reductase (NADH) (n-C12:0) | H+ + NADH + trans-Dodec-2-enoyl-[acyl-carrier protein] => Dodecanoyl-ACP (n-C12:0ACP) + NAD+ | cytosol | 1.3.1.9 | SQ3_RS07385 | -
3OAS140: 3-oxoacyl-[acyl-carrier-protein] synthase (n-C14:0) | Dodecanoyl-ACP (n-C12:0ACP) + H+ + Malonyl-[acyl-carrier protein] => 3-Oxotetradecanoyl-[acyl-carrier protein] + acyl carrier protein + CO2 | cytosol | 2.3.1.41 | (SQ3_RS07390 or SQ3_RS18930) and SQ3_RS18955 | -
3OAR140: 3-oxoacyl-[acyl-carrier-protein] reductase (n-C14:0) | 3-Oxotetradecanoyl-[acyl-carrier protein] + H+ + NADPH <=> (R)-3-Hydroxytetradecanoyl-[acyl-carrier protein] + NADP+ | cytosol | 1.1.1.100 | SQ3_RS18935 | -
3HAD140: 3-hydroxyacyl-[acyl-carrier-protein] dehydratase (n-C14:0) | (R)-3-Hydroxytetradecanoyl-[acyl-carrier protein] => H2O + trans-Tetradec-2-enoyl-[acyl-carrier protein] | cytosol | 4.2.1.59 | - | -
EAR140x: enoyl-[acyl-carrier-protein] reductase (NADH) (n-C14:0) | H+ + NADH + trans-Tetradec-2-enoyl-[acyl-carrier protein] => Myristoyl-ACP (n-C14:0ACP) + NAD+ | cytosol | 1.3.1.9 | SQ3_RS07385 | -
3OAS160: 3-oxoacyl-[acyl-carrier-protein] synthase (n-C16:0) | H+ + Malonyl-[acyl-carrier protein] + Myristoyl-ACP (n-C14:0ACP) => 3-Oxohexadecanoyl-[acyl-carrier protein] + acyl carrier protein + CO2 | cytosol | 2.3.1.41 | SQ3_RS18955 and (SQ3_RS07390 or SQ3_RS18930) | -
3OAR160: 3-oxoacyl-[acyl-carrier-protein] reductase (n-C16:0) | 3-Oxohexadecanoyl-[acyl-carrier protein] + H+ + NADPH <=> R-3-hydroxypalmitoyl-[acyl-carrier protein] + NADP+ | cytosol | 1.1.1.100 | SQ3_RS18935 | -
3HAD160: 3-hydroxyacyl-[acyl-carrier-protein] dehydratase (n-C16:0) | R-3-hydroxypalmitoyl-[acyl-carrier protein] => H2O + trans-Hexadec-2-enoyl-[acyl-carrier protein] | cytosol | 4.2.1.59 | - | -
EAR160x: enoyl-[acyl-carrier-protein] reductase (NADH) (n-C16:0) | H+ + NADH + trans-Hexadec-2-enoyl-[acyl-carrier protein] => NAD+ + Palmitoyl-ACP (n-C16:0ACP) | cytosol | 1.3.1.9 | SQ3_RS07385 | -
3OAS180: 3-oxoacyl-[acyl-carrier-protein] synthase (n-C18:0) | H+ + Malonyl-[acyl-carrier protein] + Palmitoyl-ACP (n-C16:0ACP) => 3-Oxooctadecanoyl-[acyl-carrier protein] + acyl carrier protein + CO2 | cytosol | 2.3.1.41 | (SQ3_RS18930 or SQ3_RS07390) and SQ3_RS18955 | -
3OAR180: 3-oxoacyl-[acyl-carrier-protein] reductase (n-C18:0) | 3-Oxooctadecanoyl-[acyl-carrier protein] + H+ + NADPH <=> (R)-3-Hydroxyoctadecanoyl-[acyl-carrier protein] + NADP+ | cytosol | 1.1.1.100 | SQ3_RS18935 | -
3HAD180: 3-hydroxyacyl-[acyl-carrier-protein] dehydratase (n-C18:0) | (R)-3-Hydroxyoctadecanoyl-[acyl-carrier protein] => H2O + trans-octadec-2-enoyl-[acyl-carrier protein] | cytosol | 4.2.1.59 | - | -
EAR180x: enoyl-[acyl-carrier-protein] reductase (NADH) (n-C18:0) | H+ + NADH + trans-octadec-2-enoyl-[acyl-carrier protein] => NAD+ + Octadecanoyl-ACP (n-C18:0ACP) | cytosol | 1.3.1.9 | SQ3_RS07385 | -

Genes: SQ3_RS18935, SQ3_RS18930, SQ3_RS07390, SQ3_RS18955, SQ3_RS07385, SQ3_RS07930